AGORA2 Streptococcus oralis SK313: Vitamin B12 metabolism
Organism: Streptococcus oralis SK313
6 reactions.

1. Cobinamide adenyltransferase (CBIAT), EC 2.5.1.17
   ATP + Cobinamide + H+ <-> Adenosyl cobinamide + triphosphate(5-)  (cytosol)

2. Adenosyl cobinamide kinase (ADOCBIK), EC 2.7.1.156
   Adenosyl cobinamide + ATP -> Adenosyl cobinamide phosphate + ADP + H+  (cytosol)

3. Adenosyl cobinamide phosphate guanyltransferase (ACBIPGT), EC 2.7.1.156
   Adenosyl cobinamide phosphate + GTP + H+ -> Adenosine-GDP-cobinamide + Diphosphate  (cytosol)

4. Adenosylcobalamin 5-phosphate synthase (ADOCBLS), EC 3.1.3.73
   Adenosine-GDP-cobinamide + N1-(alpha-D-ribosyl)-5,6-dimethylbenzimidazole -> Adenosylcobalamin + GMP + H+  (cytosol)

5. Oxygen Independent coproporphyrinogen-III oxidase (CPPPGO2), EC 1.3.99.22
   2 S-Adenosyl-L-methionine + Coproporphyrinogen III -> 2 CO2 + 2 5-Deoxyadenosine + 2 L-methionine + Protoporphyrinogen IX  (cytosol)

6. alpha-ribazole 5-phosphate phosphatase (RZ5PP), EC 3.1.3.-
   N1-(5-Phospho-alpha-D-ribosyl)-5,6-dimethylbenzimidazole + H2O -> phosphate + N1-(alpha-D-ribosyl)-5,6-dimethylbenzimidazole  (cytosol)